# Bacterial secretion system - Xanthomonas oryzae pv. oryzae PXO86
KEGG pathway xoy03070
Organism: Xanthomonas oryzae pv. oryzae PXO86 (Prokaryotes > Bacteria > other Gammaproteobacteria > Xanthomonas)
The steps and any description are KEGG's general ones. This genome's genes are matched to them by orthology.
Class: Environmental Information Processing > Membrane transport

Gram-negative bacteria secrete a wide range of proteins whose functions include biogenesis of organelles, such as pilli and flagella, nutrient acquisition, virulence, and efflux of drugs and other toxins. Six distinct secretion systems have been shown to mediate protein export through the inner and outer membranes of Gram-negative bacteria. These pathways are highly conserved throughout the Gram-negative bacterial species. In Gram-positive bacteria, secreted proteins are commonly translocated across the single membrane by the Sec pathway or the two-arginine (Tat) pathway.

Genes:
- AZ54_20180: membrane protein [K12340]
- AZ54_00465: hydrogenase [K03219]
- AZ54_00435: hypothetical protein [K03222]
- ssaR (AZ54_00400): flagellar biosynthesis protein FliP [K03226]
- AZ54_00395: aldolase [K03227]
- AZ54_00460: type III secretion system protein [K03228]
- AZ54_00420: type III secretion system protein [K03229]
- AZ54_00415: hypersensitivity response secretion protein hrcV [K03230]
- fliI (AZ54_00450): ATP synthase [K03224; EC 7.4.2.8]
- AZ54_00405: aldolase [K03225]
- AZ54_00445: type III secretion system protein [K03223]
- AZ54_20530: general secretion pathway protein D [K02453]
- AZ54_20575: general secretion pathway protein F [K02455]
- AZ54_20570: general secretion pathway protein G [K02456]
- AZ54_20565: general secretion pathway protein H [K02457]
- AZ54_20560: general secretion pathway protein I [K02458]
- AZ54_20555: general secretion pathway protein J [K02459]
- AZ54_20550: general secretion pathway protein K [K02460]
- AZ54_20545: general secretion pathway protein L [K02461]
- AZ54_20540: general secretion pathway protein M [K02462]
- AZ54_01930: type II secretion system protein E [K02454; EC 7.4.2.8]
- AZ54_20585: general secretion pathway protein E [K02454; EC 7.4.2.8]
- secD (AZ54_13580): preprotein translocase subunit SecD [K03072]
- AZ54_13575: preprotein translocase subunit SecF [K03074]
- AZ54_05730: preprotein translocase subunit SecE [K03073]
- AZ54_07650: preprotein translocase subunit SecG [K03075]
- secY (AZ54_05905): preprotein translocase subunit SecY [K03076]
- AZ54_13585: preprotein translocase subunit YajC [K03210]
- AZ54_24450: insertase [K03217]
- secA (AZ54_04825): preprotein translocase subunit SecA [K03070; EC 7.4.2.8]
- AZ54_08200: cell division protein FtsY [K03110]
- AZ54_02955: preprotein translocase subunit SecB [K03071]
- AZ54_17875: signal recognition particle [K03106; EC 3.6.5.4]
- tatA (AZ54_01890): preprotein translocase subunit TatA [K03116]
- AZ54_01895: translocase [K03117]
- AZ54_01900: preprotein translocase subunit TatC [K03118]
- AZ54_21960: type IV secretion protein VirB5 [K03200]
- AZ54_21945: conjugal transfer protein TraH [K03201]
- AZ54_06370: type IV secretion protein Rhs [K11904]
- AZ54_19325: type VI secretion protein [K11904]
- AZ54_08760: type IV secretion protein Rhs [K11904]
- AZ54_04065: type IV secretion protein Rhs [K11904]
- AZ54_01075: type VI secretion protein [K11904]
- AZ54_06230: type IV secretion protein Rhs [K11904]
- AZ54_06315: type IV secretion protein Rhs [K11904]
- AZ54_06340: type IV secretion protein Rhs [K11904]
- AZ54_06365: type IV secretion protein Rhs [K11904]
- AZ54_16250: type IV secretion protein Rhs [K11904]
- AZ54_06405: Hcp1 family type VI secretion system effector [K11903]
- AZ54_08715: hypothetical protein [K11903]
- AZ54_06385: membrane protein [K11906]
- AZ54_06175: type VI secretion protein VasK [K11891]
- AZ54_08785: type VI secretion protein [K11891]
- AZ54_06345: type VI secretion system protein ImpK [K11892]
- AZ54_06375: type VI secretion system protein ImpK [K11892]
- AZ54_08780: membrane protein [K11892]
- AZ54_06425: ATPase [K11907]
- AZ54_08740: molecular chaperone [K11907]
